One subsystem of AGORA2 Salmonella enterica subsp enterica serovar Enteritidis str 485549 17, a genome-scale metabolic model of Salmonella enterica subsp enterica serovar Enteritidis str 485549 17, version 2.01: 10 reactions and 10 genes.

1. (S)-3-Hydroxybutanoyl-coa[c] 3-epimerase, EC 5.1.2.3
   (S)-3-hydroxybutanoyl-CoA(4-) <-> (R)-3-hydroxybutanoyl-CoA(4-)  (cytosol)
   Genes: SEEE4917_RS37450 or SEEE4917_RS25815

2. (R)-3-Hydroxybutanoate:NAD+ oxidoreductase, EC 1.1.1.30
   (R)-3-hydroxybutyrate + NAD+ <-> Acetoacetate + H+ + NADH  (cytosol)
   Genes: SEEE4917_RS44430

3. Acetyl-CoA:acetoacetyl-CoA transferase, reversible, EC 2.8.3.8
   Acetoacetyl-CoA + Acetate <-> Acetoacetate + Acetyl-CoA  (cytosol)
   Genes: SEEE4917_RS35910 and SEEE4917_RS35910

4. acetyl-CoA: 4-hydroxybutanoate CoA transferase, EC 2.8.3.-
   4-Hydroxybutanoate + Acetyl-CoA <-> 4-Hydroxybutyryl-CoA + Acetate  (cytosol)
   Genes: SEEE4917_RS45455

5. Acetyl-CoA:butyrate-CoA transferase, reversible, EC 2.8.3.8
   Acetate + Butanoyl-CoA <-> Acetyl-CoA + Butyrate  (cytosol)
   Genes: SEEE4917_RS35910 and SEEE4917_RS35910

6. glutaryl-CoA dehydrogenase, EC 1.3.8.6
   FAD + glutaryl-CoA(5-) + H+ -> crotonoyl-CoA(4-) + CO2 + FADH2  (cytosol)

7. acyl-CoA dehydrogenase (butanoyl-CoA), EC 1.3.8.1
   crotonoyl-CoA(4-) + H+ + NADH <-> Butanoyl-CoA + NAD+  (cytosol)
   Genes: SEEE4917_RS31980

8. Hydroxymethylglutaryl-CoA lyase, EC 4.1.3.4
   Hydroxymethylglutaryl-CoA -> Acetoacetate + Acetyl-CoA  (cytosol)
   Genes: SEEE4917_RS45465

9. succinate-semialdehyde dehydrogenase (NAD), reversible, EC 1.2.1.16, 1.2.1.24
   H2O + NAD+ + Succinic semialdehyde <-> 2 H+ + NADH + Succinate  (cytosol)
   Genes: SEEE4917_RS24160 or SEEE4917_RS35085

10. succinate-semialdehyde dehydrogenase (NADP), reversible, EC 1.2.1.16
   H2O + NADP+ + Succinic semialdehyde <-> 2 H+ + NADPH + Succinate  (cytosol)
   Genes: SEEE4917_RS43245

Genes: SEEE4917_RS37450, SEEE4917_RS25815, SEEE4917_RS35910, SEEE4917_RS45455, SEEE4917_RS31980, SEEE4917_RS44430, SEEE4917_RS45465, SEEE4917_RS24160, SEEE4917_RS35085, SEEE4917_RS43245

Subsystem: Butanoate metabolism